EMBL GEMs Gordonia terrae 3612: Membrane Lipid Metabolism
Organism: Gordonia terrae 3612
50 reactions and 39 genes.
The model file names no subsystems; reactions are grouped by the subsystem or pathway that their identifiers have in BiGG, VMH, KEGG or MetaCyc, so a group may be only a fragment of its pathway.

1. Acyl-CoA dehydrogenase (butanoyl-CoA) (ACOAD1f), EC 1.3.99.3
   Butanoyl-CoA + FAD <=> Crotonoyl-CoA + FADH2  (cytosol)
   Genes: BCM27_RS05640 [WP_004019944_1] or BCM27_RS06845 [WP_004020191_1] or BCM27_RS04340 [WP_004020711_1] or BCM27_RS00345 [WP_004020855_1] or BCM27_RS17195 [WP_004022520_1] or BCM27_RS16270 [WP_004023042_1] or BCM27_RS07975 [WP_004023361_1] or BCM27_RS18365 [WP_004023485_1] or BCM27_RS17945 [WP_033205693_1]

2. 3-hydroxyacyl-CoA dehydratase (3-hydroxybutanoyl-CoA) (ECOAH1), EC 4.2.1.55
   (S)-3-Hydroxybutanoyl-CoA <=> Crotonoyl-CoA + H2O  (cytosol)
   Genes: BCM27_RS13200 [WP_004018560_1] or BCM27_RS14725 [WP_004018907_1] or BCM27_RS16835 [WP_004019266_1] or BCM27_RS19100 [WP_004019455_1] or BCM27_RS19170 [WP_004019469_1] or BCM27_RS00915 [WP_004021490_1] or BCM27_RS02590 [WP_004021508_1] or BCM27_RS21650 [WP_004022259_1] or BCM27_RS08000 [WP_004022627_1] or BCM27_RS05160 [WP_004023136_1] or BCM27_RS04455 [WP_004023284_1] or WP_033204370.1

3. Acyl-CoA dehydrogenase (hexanoyl-CoA) (ACOAD2f), EC 1.3.99.3
   FAD + Hexanoyl-CoA (n-C6:0CoA) <=> FADH2 + Trans-Hex-2-enoyl-CoA  (cytosol)
   Genes: BCM27_RS05640 [WP_004019944_1] or BCM27_RS06845 [WP_004020191_1] or BCM27_RS04340 [WP_004020711_1] or BCM27_RS00345 [WP_004020855_1] or BCM27_RS17195 [WP_004022520_1] or BCM27_RS16270 [WP_004023042_1] or BCM27_RS07975 [WP_004023361_1] or BCM27_RS18365 [WP_004023485_1] or BCM27_RS17945 [WP_033205693_1]

4. 3-hydroxyacyl-CoA dehydratase (3-hydroxyhexanoyl-CoA) (ECOAH2), EC 4.2.1.74
   (S)-3-Hydroxyhexanoyl-CoA <=> H2O + Trans-Hex-2-enoyl-CoA  (cytosol)
   Genes: BCM27_RS13200 [WP_004018560_1] or BCM27_RS14725 [WP_004018907_1] or BCM27_RS19100 [WP_004019455_1] or BCM27_RS19170 [WP_004019469_1] or BCM27_RS00915 [WP_004021490_1] or BCM27_RS02590 [WP_004021508_1] or BCM27_RS20415 [WP_004022056_1] or BCM27_RS21650 [WP_004022259_1] or BCM27_RS08000 [WP_004022627_1] or BCM27_RS05160 [WP_004023136_1] or BCM27_RS04455 [WP_004023284_1] or WP_033204370.1

5. Acyl-CoA dehydrogenase (octanoyl-CoA) (ACOAD3f), EC 1.3.99.3
   FAD + Octanoyl-CoA (n-C8:0CoA) <=> FADH2 + Trans-Oct-2-enoyl-CoA  (cytosol)
   Genes: BCM27_RS05640 [WP_004019944_1] or BCM27_RS04340 [WP_004020711_1] or BCM27_RS00345 [WP_004020855_1] or BCM27_RS17195 [WP_004022520_1] or BCM27_RS16270 [WP_004023042_1] or BCM27_RS07975 [WP_004023361_1] or BCM27_RS18365 [WP_004023485_1] or BCM27_RS17945 [WP_033205693_1]

6. 3-hydroxyacyl-CoA dehydratase (3-hydroxyoctanoyl-CoA) (ECOAH3), EC 4.2.1.74
   (S)-3-Hydroxyoctanoyl-CoA <=> H2O + Trans-Oct-2-enoyl-CoA  (cytosol)
   Genes: BCM27_RS13200 [WP_004018560_1] or BCM27_RS14725 [WP_004018907_1] or BCM27_RS19100 [WP_004019455_1] or BCM27_RS19170 [WP_004019469_1] or BCM27_RS00915 [WP_004021490_1] or BCM27_RS02590 [WP_004021508_1] or BCM27_RS20415 [WP_004022056_1] or BCM27_RS21650 [WP_004022259_1] or BCM27_RS08000 [WP_004022627_1] or BCM27_RS05160 [WP_004023136_1] or BCM27_RS04455 [WP_004023284_1] or WP_033204370.1

7. Acyl-CoA dehydrogenase (dodecanoyl-CoA) (ACOAD5f), EC 1.3.99.3
   Dodecanoyl-CoA (n-C12:0CoA) + FAD => Trans-Dodec-2-enoyl-CoA + FADH2  (cytosol)
   Genes: BCM27_RS05640 [WP_004019944_1] or BCM27_RS04340 [WP_004020711_1] or BCM27_RS00345 [WP_004020855_1] or BCM27_RS17195 [WP_004022520_1] or BCM27_RS16270 [WP_004023042_1] or BCM27_RS07975 [WP_004023361_1] or BCM27_RS18365 [WP_004023485_1] or BCM27_RS17945 [WP_033205693_1]

8. 3-hydroxyacyl-CoA dehydratase (3-hydroxydodecanoyl-CoA) (ECOAH5), EC 4.2.1.74
   (S)-3-Hydroxydodecanoyl-CoA <=> Trans-Dodec-2-enoyl-CoA + H2O  (cytosol)
   Genes: BCM27_RS13200 [WP_004018560_1] or BCM27_RS14725 [WP_004018907_1] or BCM27_RS19100 [WP_004019455_1] or BCM27_RS19170 [WP_004019469_1] or BCM27_RS00915 [WP_004021490_1] or BCM27_RS02590 [WP_004021508_1] or BCM27_RS21650 [WP_004022259_1] or BCM27_RS08000 [WP_004022627_1] or BCM27_RS05160 [WP_004023136_1] or BCM27_RS04455 [WP_004023284_1] or WP_033204370.1

9. Acyl-CoA dehydrogenase (tetradecanoyl-CoA) (ACOAD6f), EC 1.3.99.3
   FAD + Tetradecanoyl-CoA (n-C14:0CoA) <=> FADH2 + Trans-Tetradec-2-enoyl-CoA  (cytosol)
   Genes: BCM27_RS05640 [WP_004019944_1] or BCM27_RS04340 [WP_004020711_1] or BCM27_RS00345 [WP_004020855_1] or BCM27_RS17195 [WP_004022520_1] or BCM27_RS16270 [WP_004023042_1] or BCM27_RS07975 [WP_004023361_1] or BCM27_RS18365 [WP_004023485_1] or BCM27_RS17945 [WP_033205693_1]

10. 3-cis-2-trans-enoyl-CoA isomerase (CTECOAI6), EC 5.3.3.8
   Tetradecenoyl-CoA (n-C14:1CoA) <=> Trans-Tetradec-2-enoyl-CoA  (cytosol)
   Genes: BCM27_RS13200 [WP_004018560_1] or BCM27_RS14725 [WP_004018907_1] or BCM27_RS19100 [WP_004019455_1] or BCM27_RS19170 [WP_004019469_1] or BCM27_RS00915 [WP_004021490_1] or BCM27_RS02590 [WP_004021508_1] or BCM27_RS08000 [WP_004022627_1] or BCM27_RS05160 [WP_004023136_1] or BCM27_RS04455 [WP_004023284_1]

11. 3-hydroxyacyl-CoA dehydratase (3-hydroxytetradecanoyl-CoA) (ECOAH6), EC 4.2.1.74
   (S)-3-Hydroxytetradecanoyl-CoA <=> H2O + Trans-Tetradec-2-enoyl-CoA  (cytosol)
   Genes: BCM27_RS13200 [WP_004018560_1] or BCM27_RS14725 [WP_004018907_1] or BCM27_RS19100 [WP_004019455_1] or BCM27_RS19170 [WP_004019469_1] or BCM27_RS00915 [WP_004021490_1] or BCM27_RS02590 [WP_004021508_1] or BCM27_RS20415 [WP_004022056_1] or BCM27_RS21650 [WP_004022259_1] or BCM27_RS08000 [WP_004022627_1] or BCM27_RS05160 [WP_004023136_1] or BCM27_RS04455 [WP_004023284_1] or WP_033204370.1

12. Acyl-CoA dehydrogenase (octadecanoyl-CoA) (ACOAD8f)
   FAD + Stearoyl-CoA (n-C18:0CoA) <=> FADH2 + Trans-Octadec-2-enoyl-CoA  (cytosol)
   Genes: BCM27_RS05640 [WP_004019944_1] or BCM27_RS04340 [WP_004020711_1] or BCM27_RS00345 [WP_004020855_1] or BCM27_RS17195 [WP_004022520_1] or BCM27_RS16270 [WP_004023042_1] or BCM27_RS07975 [WP_004023361_1] or BCM27_RS18365 [WP_004023485_1] or BCM27_RS17945 [WP_033205693_1]

13. 3-cis-2-trans-enoyl-CoA isomerase (CTECOAI8), EC 5.3.3.8
   Octadecenoyl-CoA (n-C18:1CoA) <=> Trans-Octadec-2-enoyl-CoA  (cytosol)
   Genes: BCM27_RS13200 [WP_004018560_1] or BCM27_RS14725 [WP_004018907_1] or BCM27_RS19100 [WP_004019455_1] or BCM27_RS19170 [WP_004019469_1] or BCM27_RS00915 [WP_004021490_1] or BCM27_RS02590 [WP_004021508_1] or BCM27_RS08000 [WP_004022627_1] or BCM27_RS05160 [WP_004023136_1] or BCM27_RS04455 [WP_004023284_1]

14. 3-hydroxyacyl-CoA dehydratase (3-hydroxyoctadecanoyl-CoA) (ECOAH8), EC 4.2.1.134
   (S)-3-Hydroxyoctadecanoyl-CoA <=> H2O + Trans-Octadec-2-enoyl-CoA  (cytosol)
   Genes: BCM27_RS13200 [WP_004018560_1] or BCM27_RS14725 [WP_004018907_1] or BCM27_RS19100 [WP_004019455_1] or BCM27_RS19170 [WP_004019469_1] or BCM27_RS00915 [WP_004021490_1] or BCM27_RS02590 [WP_004021508_1] or BCM27_RS08000 [WP_004022627_1] or BCM27_RS05160 [WP_004023136_1] or BCM27_RS04455 [WP_004023284_1] or WP_033204370.1

15. 3-cis-2-trans-enoyl-CoA isomerase (CTECOAI7), EC 5.3.3.8
   Hexadecenoyl-CoA (n-C16:1CoA) <=> Trans-Hexadec-2-enoyl-CoA  (cytosol)
   Genes: BCM27_RS13200 [WP_004018560_1] or BCM27_RS14725 [WP_004018907_1] or BCM27_RS19100 [WP_004019455_1] or BCM27_RS19170 [WP_004019469_1] or BCM27_RS00915 [WP_004021490_1] or BCM27_RS02590 [WP_004021508_1] or BCM27_RS08000 [WP_004022627_1] or BCM27_RS05160 [WP_004023136_1] or BCM27_RS04455 [WP_004023284_1]

16. Acyl-CoA dehydrogenase (hexadecanoyl-CoA) (ACOAD7f), EC 1.3.99.3
   FAD + Palmitoyl-CoA (n-C16:0CoA) <=> FADH2 + Trans-Hexadec-2-enoyl-CoA  (cytosol)
   Genes: BCM27_RS05640 [WP_004019944_1] or BCM27_RS04340 [WP_004020711_1] or BCM27_RS00345 [WP_004020855_1] or BCM27_RS17195 [WP_004022520_1] or BCM27_RS16270 [WP_004023042_1] or BCM27_RS07975 [WP_004023361_1] or BCM27_RS18365 [WP_004023485_1] or BCM27_RS17945 [WP_033205693_1]

17. 3-hydroxyacyl-CoA dehydratase (3-hydroxyhexadecanoyl-CoA) (ECOAH7), EC 4.2.1.74
   (S)-3-Hydroxyhexadecanoyl-CoA <=> H2O + Trans-Hexadec-2-enoyl-CoA  (cytosol)
   Genes: BCM27_RS13200 [WP_004018560_1] or BCM27_RS14725 [WP_004018907_1] or BCM27_RS19100 [WP_004019455_1] or BCM27_RS19170 [WP_004019469_1] or BCM27_RS00915 [WP_004021490_1] or BCM27_RS02590 [WP_004021508_1] or BCM27_RS20415 [WP_004022056_1] or BCM27_RS21650 [WP_004022259_1] or BCM27_RS08000 [WP_004022627_1] or BCM27_RS05160 [WP_004023136_1] or BCM27_RS04455 [WP_004023284_1] or WP_033204370.1

18. Acetyl-CoA C-acetyltransferase (ACACT1r), EC 2.3.1.9
   2 Acetyl-CoA <=> Acetoacetyl-CoA + CoA  (cytosol)
   Genes: BCM27_RS10125 [WP_004019512_1] or BCM27_RS04355 [WP_004020708_1] or BCM27_RS08520 [WP_004020934_1] or BCM27_RS21640 [WP_004022257_1] or BCM27_RS22420 [WP_004022418_1] or BCM27_RS17610 [WP_004023635_1] or BCM27_RS17745 [WP_004023666_1] or BCM27_RS22950 [WP_004023736_1] or BCM27_RS07985 [WP_033203660_1]

19. 3-hydroxyacyl-CoA dehydrogenase (acetoacetyl-CoA) (HACD1), EC 1.1.1.35
   Acetoacetyl-CoA + H+ + NADH <=> (S)-3-Hydroxybutanoyl-CoA + NAD+  (cytosol)
   Genes: BCM27_RS21025 [WP_004021332_1] or BCM27_RS04455 [WP_004023284_1] or WP_033204370.1

20. 3-hydroxyacyl-CoA dehydrogenase (acetoacetyl-CoA) (HACD1i), EC 1.1.1.35
   (S)-3-Hydroxybutanoyl-CoA + NAD+ => Acetoacetyl-CoA + H+ + NADH  (cytosol)
   Genes: BCM27_RS01230 [WP_004021428_1] or BCM27_RS04455 [WP_004023284_1] or WP_033204370.1

21. 3-ketoacyl-CoA thiolase (KAT1), EC 2.3.1.9
   Acetoacetyl-CoA + CoA => 2 Acetyl-CoA  (cytosol)
   Genes: BCM27_RS17745 [WP_004023666_1] or BCM27_RS22950 [WP_004023736_1]

22. Acetyl-CoA C-acyltransferase (butanoyl-CoA) (r) (ACACT2r), EC 2.3.1.9
   Acetyl-CoA + Butanoyl-CoA <=> 3-Oxohexanoyl-CoA + CoA  (cytosol)
   Genes: BCM27_RS08520 [WP_004020934_1] or BCM27_RS21640 [WP_004022257_1] or BCM27_RS17610 [WP_004023635_1] or BCM27_RS17745 [WP_004023666_1] or BCM27_RS22950 [WP_004023736_1] or BCM27_RS07985 [WP_033203660_1]

23. 3-hydroxyacyl-CoA dehydrogenase (3-oxohexanoyl-CoA) (HACD2), EC 1.1.1.35
   3-Oxohexanoyl-CoA + H+ + NADH <=> (S)-3-Hydroxyhexanoyl-CoA + NAD+  (cytosol)
   Genes: BCM27_RS21025 [WP_004021332_1] or BCM27_RS04455 [WP_004023284_1] or WP_033204370.1

24. 3-hydroxyacyl-CoA dehydrogenase (3-oxohexanoyl-CoA) (HACD2i), EC 1.1.1.35
   (S)-3-Hydroxyhexanoyl-CoA + NAD+ => 3-Oxohexanoyl-CoA + H+ + NADH  (cytosol)
   Genes: BCM27_RS01230 [WP_004021428_1] or BCM27_RS04455 [WP_004023284_1] or WP_033204370.1

25. Acetyl-CoA C-acyltransferase (hexanoyl-CoA) (r) (ACACT3r), EC 2.3.1.9
   Acetyl-CoA + Hexanoyl-CoA (n-C6:0CoA) <=> 3-Oxooctanoyl-CoA + CoA  (cytosol)
   Genes: BCM27_RS08520 [WP_004020934_1] or BCM27_RS21640 [WP_004022257_1] or BCM27_RS17610 [WP_004023635_1] or BCM27_RS17745 [WP_004023666_1] or BCM27_RS22950 [WP_004023736_1] or BCM27_RS07985 [WP_033203660_1]

26. 3-hydroxyacyl-CoA dehydrogenase (3-oxooctanoyl-CoA) (HACD3), EC 1.1.1.35
   3-Oxooctanoyl-CoA + H+ + NADH <=> (S)-3-Hydroxyoctanoyl-CoA + NAD+  (cytosol)
   Genes: BCM27_RS21025 [WP_004021332_1] or BCM27_RS04455 [WP_004023284_1] or WP_033204370.1

27. 3-hydroxyacyl-CoA dehydrogenase (3-oxooctanoyl-CoA) (HACD3i), EC 1.1.1.35
   (S)-3-Hydroxyoctanoyl-CoA + NAD+ => 3-Oxooctanoyl-CoA + H+ + NADH  (cytosol)
   Genes: BCM27_RS01230 [WP_004021428_1] or BCM27_RS04455 [WP_004023284_1] or WP_033204370.1

28. Acetyl-CoA C-acyltransferase (octanoyl-CoA) (r) (ACACT4r), EC 2.3.1.9
   Acetyl-CoA + Octanoyl-CoA (n-C8:0CoA) <=> 3-Oxodecanoyl-CoA + CoA  (cytosol)
   Genes: BCM27_RS08520 [WP_004020934_1] or BCM27_RS21640 [WP_004022257_1] or BCM27_RS17610 [WP_004023635_1] or BCM27_RS17745 [WP_004023666_1] or BCM27_RS22950 [WP_004023736_1] or BCM27_RS07985 [WP_033203660_1]

29. 3-hydroxyacyl-CoA dehydrogenase (3-oxodecanoyl-CoA) (HACD4), EC 1.1.1.35
   3-Oxodecanoyl-CoA + H+ + NADH <=> (S)-3-Hydroxydecanoyl-CoA + NAD+  (cytosol)
   Genes: BCM27_RS21025 [WP_004021332_1] or BCM27_RS04455 [WP_004023284_1] or WP_033204370.1

30. 3-hydroxyacyl-CoA dehydratase (3-hydroxydecanoyl-CoA) (ECOAH4), EC 4.2.1.74
   (S)-3-Hydroxydecanoyl-CoA <=> Trans-Dec-2-enoyl-CoA + H2O  (cytosol)
   Genes: BCM27_RS13200 [WP_004018560_1] or BCM27_RS14725 [WP_004018907_1] or BCM27_RS19100 [WP_004019455_1] or BCM27_RS19170 [WP_004019469_1] or BCM27_RS00915 [WP_004021490_1] or BCM27_RS02590 [WP_004021508_1] or BCM27_RS20415 [WP_004022056_1] or BCM27_RS21650 [WP_004022259_1] or BCM27_RS08000 [WP_004022627_1] or BCM27_RS05160 [WP_004023136_1] or BCM27_RS04455 [WP_004023284_1] or WP_033204370.1

31. Acyl-CoA dehydrogenase (decanoyl-CoA) (ACOAD4f), EC 1.3.99.3
   Decanoyl-CoA (n-C10:0CoA) + FAD <=> Trans-Dec-2-enoyl-CoA + FADH2  (cytosol)
   Genes: BCM27_RS05640 [WP_004019944_1] or BCM27_RS04340 [WP_004020711_1] or BCM27_RS00345 [WP_004020855_1] or BCM27_RS17195 [WP_004022520_1] or BCM27_RS16270 [WP_004023042_1] or BCM27_RS07975 [WP_004023361_1] or BCM27_RS18365 [WP_004023485_1] or BCM27_RS17945 [WP_033205693_1]

32. 3-hydroxyacyl-CoA dehydrogenase (3-oxodecanoyl-CoA) (HACD4i), EC 1.1.1.35
   (S)-3-Hydroxydecanoyl-CoA + NAD+ => 3-Oxodecanoyl-CoA + H+ + NADH  (cytosol)
   Genes: BCM27_RS01230 [WP_004021428_1] or BCM27_RS04455 [WP_004023284_1] or WP_033204370.1

33. Acetyl-CoA C-acyltransferase (dodecanoyl-CoA) (r) (ACACT6r), EC 2.3.1.9
   Acetyl-CoA + Dodecanoyl-CoA (n-C12:0CoA) <=> 3-Oxotetradecanoyl-CoA + CoA  (cytosol)
   Genes: BCM27_RS08520 [WP_004020934_1] or BCM27_RS21640 [WP_004022257_1] or BCM27_RS17610 [WP_004023635_1] or BCM27_RS17745 [WP_004023666_1] or BCM27_RS22950 [WP_004023736_1] or BCM27_RS07985 [WP_033203660_1]

34. 3-hydroxyacyl-CoA dehydrogenase (3-oxotetradecanoyl-CoA) (HACD6), EC 1.1.1.35
   3-Oxotetradecanoyl-CoA + H+ + NADH <=> (S)-3-Hydroxytetradecanoyl-CoA + NAD+  (cytosol)
   Genes: BCM27_RS21025 [WP_004021332_1] or BCM27_RS04455 [WP_004023284_1] or WP_033204370.1

35. 3-hydroxyacyl-CoA dehydrogenase (3-oxotetradecanoyl-CoA) (HACD6i), EC 1.1.1.35
   (S)-3-Hydroxytetradecanoyl-CoA + NAD+ => 3-Oxotetradecanoyl-CoA + H+ + NADH  (cytosol)
   Genes: BCM27_RS01230 [WP_004021428_1] or BCM27_RS04455 [WP_004023284_1] or WP_033204370.1

36. Acetyl-CoA C-acyltransferase (tetradecanoyl-CoA) (r) (ACACT7r), EC 2.3.1.9
   Acetyl-CoA + Tetradecanoyl-CoA (n-C14:0CoA) <=> 3-Oxohexadecanoyl-CoA + CoA  (cytosol)
   Genes: BCM27_RS08520 [WP_004020934_1] or BCM27_RS21640 [WP_004022257_1] or BCM27_RS17610 [WP_004023635_1] or BCM27_RS17745 [WP_004023666_1] or BCM27_RS22950 [WP_004023736_1] or BCM27_RS07985 [WP_033203660_1]

37. 3-hydroxyacyl-CoA dehydrogenase (3-oxohexadecanoyl-CoA) (HACD7), EC 1.1.1.35
   3-Oxohexadecanoyl-CoA + H+ + NADH <=> (S)-3-Hydroxyhexadecanoyl-CoA + NAD+  (cytosol)
   Genes: BCM27_RS21025 [WP_004021332_1] or BCM27_RS04455 [WP_004023284_1] or WP_033204370.1

38. 3-hydroxyacyl-CoA dehydrogenase (3-oxohexadecanoyl-CoA) (HACD7i), EC 1.1.1.35
   (S)-3-Hydroxyhexadecanoyl-CoA + NAD+ => 3-Oxohexadecanoyl-CoA + H+ + NADH  (cytosol)
   Genes: BCM27_RS01230 [WP_004021428_1] or BCM27_RS04455 [WP_004023284_1] or WP_033204370.1

39. Acetyl-CoA acyltransferase (hexadecanoyl-CoA), (r) (ACACT8r)
   3-Oxooctadecanoyl-CoA + CoA <=> Acetyl-CoA + Palmitoyl-CoA (n-C16:0CoA)  (cytosol)
   Genes: BCM27_RS21640 [WP_004022257_1] or BCM27_RS17610 [WP_004023635_1] or BCM27_RS17745 [WP_004023666_1] or BCM27_RS22950 [WP_004023736_1] or BCM27_RS07985 [WP_033203660_1]

40. Acetyl-CoA carboxylase (ACCOAC), EC 6.4.1.2
   Acetyl-CoA + ATP + Bicarbonate => ADP + H+ + Malonyl-CoA + Phosphate  (cytosol)
   Genes: (BCM27_RS07280 [WP_004020096_1] and BCM27_RS09595 [WP_004572226_1]) or (BCM27_RS09590 [WP_004572225_1] and BCM27_RS09595 [WP_004572226_1])

41. Malonyl-CoA-ACP transacylase (MCOATA), EC 2.3.1.86
   Acyl carrier protein + Malonyl-CoA <=> CoA + Malonyl-[acyl-carrier protein]  (cytosol)
   Genes: BCM27_RS16000 [WP_033203943_1]

42. Beta-ketoacyl-ACP synthase (KAS14), EC 2.3.1.86
   Acetyl-ACP + H+ + Malonyl-[acyl-carrier protein] => Acyl carrier protein + Acetoacetyl-ACP + CO2  (cytosol)
   Genes: BCM27_RS13270 [WP_004018575_1] or BCM27_RS12325 [WP_004021934_1]

43. Acetyl-CoA ACP transacylase (ACOATA), EC 2.3.1.86
   Acyl carrier protein + Acetyl-CoA <=> Acetyl-ACP + CoA  (cytosol)
   Genes: BCM27_RS13270 [WP_004018575_1] or BCM27_RS12325 [WP_004021934_1]

44. Beta-ketoacyl-ACP synthase (2) (KAS15), EC 2.3.1.180
   Acetyl-CoA + H+ + Malonyl-[acyl-carrier protein] => Acetoacetyl-ACP + CO2 + CoA  (cytosol)
   Genes: BCM27_RS13270 [WP_004018575_1] or BCM27_RS12325 [WP_004021934_1]

45. Malonyl-ACP decarboxylase (MACPD), EC 4.1.1.87
   H+ + Malonyl-[acyl-carrier protein] => Acetyl-ACP + CO2  (cytosol)
   Genes: BCM27_RS13270 [WP_004018575_1] or BCM27_RS12325 [WP_004021934_1]

46. Acetyl-CoA C-acyltransferase (decanoyl-CoA) (r) (ACACT5r), EC 2.3.1.9
   3-Oxododecanoyl-CoA + CoA => Acetyl-CoA + Decanoyl-CoA (n-C10:0CoA)  (cytosol)
   Genes: BCM27_RS08520 [WP_004020934_1] or BCM27_RS21640 [WP_004022257_1] or BCM27_RS17610 [WP_004023635_1] or BCM27_RS17745 [WP_004023666_1] or BCM27_RS22950 [WP_004023736_1] or BCM27_RS07985 [WP_033203660_1]

47. 3-hydroxyacyl-CoA dehydrogenase (3-oxododecanoyl-CoA) (HACD5), EC 1.1.1.35
   3-Oxododecanoyl-CoA + H+ + NADH <=> (S)-3-Hydroxydodecanoyl-CoA + NAD+  (cytosol)
   Genes: BCM27_RS21025 [WP_004021332_1] or BCM27_RS04455 [WP_004023284_1] or WP_033204370.1

48. 3-hydroxyacyl-CoA dehydrogenase (3-oxododecanoyl-CoA) (HACD5i), EC 1.1.1.35
   (S)-3-Hydroxydodecanoyl-CoA + NAD+ => 3-Oxododecanoyl-CoA + H+ + NADH  (cytosol)
   Genes: BCM27_RS01230 [WP_004021428_1] or BCM27_RS04455 [WP_004023284_1] or WP_033204370.1

49. 3-hydroxyacyl-CoA dehydrogenase (3-oxooctadecanoyl-CoA), peroxisomal (HACD8), EC 1.1.1.35
   3-Oxooctadecanoyl-CoA + H+ + NADH <=> (S)-3-Hydroxyoctadecanoyl-CoA + NAD+  (cytosol)
   Genes: BCM27_RS21025 [WP_004021332_1] or BCM27_RS04455 [WP_004023284_1] or WP_033204370.1

50. 3-hydroxyacyl-CoA dehydrogenase (3-oxooctadecanoyl-CoA) (HACD8i), EC 1.1.1.35
   (S)-3-Hydroxyoctadecanoyl-CoA + NAD+ => 3-Oxooctadecanoyl-CoA + H+ + NADH  (cytosol)
   Genes: BCM27_RS04455 [WP_004023284_1] or WP_033204370.1